One subsystem of model (mjenior/Klebsiella_2021), a genome-scale metabolic model of Klebsiella pneumoniae subsp. pneumoniae MGH 78578: 10 reactions and 16 genes.
The model file names no subsystems; reactions are grouped by the subsystem or pathway that their identifiers have in BiGG, VMH, KEGG or MetaCyc, so a group may be only a fragment of its pathway.

1. Acetolactate synthase, EC 2.2.1.6
   H+ + 2 Pyruvate => (S)-2-Acetolactate + CO2  (cytosol)
   Genes: (ilvN and ilvB) or (ilvM and ilvG) or (ilvI and ilvH)

2. Ketol-acid reductoisomerase (2,3-dihydroxy-3-methylbutanoate), EC 1.1.1.86, 1.1.1.383
   (S)-2-Acetolactate + H+ + Nicotinamide adenine dinucleotide phosphate - reduced => (R)-2,3-Dihydroxy-3-methylbutanoate + Nicotinamide adenine dinucleotide phosphate  (cytosol)
   Genes: ilvC

3. Dihydroxy-acid dehydratase (2,3-dihydroxy-3-methylbutanoate), EC 4.2.1.9
   (R)-2,3-Dihydroxy-3-methylbutanoate => 3-Methyl-2-oxobutanoate + H2O  (cytosol)
   Genes: ilvD

4. 2-isopropylmalate synthase, EC 2.3.3.13
   3-Methyl-2-oxobutanoate + Acetyl-CoA + H2O => 3-Carboxy-3-hydroxy-4-methylpentanoate + Coenzyme A + H+  (cytosol)
   Genes: leuA or KPN_03016

5. 2-isopropylmalate hydratase, EC 4.2.1.33
   3-Carboxy-3-hydroxy-4-methylpentanoate => 2-Isopropylmaleate + H2O  (cytosol)
   Genes: leuC and leuD

6. 3-isopropylmalate dehydratase, EC 4.2.1.33
   2-Isopropylmaleate + H2O => 3-Carboxy-2-hydroxy-4-methylpentanoate  (cytosol)
   Genes: leuC and leuD

7. 3-isopropylmalate dehydrogenase, EC 1.1.1.85
   3-Carboxy-2-hydroxy-4-methylpentanoate + Nicotinamide adenine dinucleotide => 3-Carboxy-4-methyl-2-oxopentanoate + H+ + Nicotinamide adenine dinucleotide - reduced  (cytosol)
   Genes: leuB

8. 2-Oxo-4-methyl-3-carboxypentanoate decarboxylation, EC 1.1.1.85
   3-Carboxy-4-methyl-2-oxopentanoate + H+ => 4-Methyl-2-oxopentanoate + CO2  (cytosol)
   Genes: leuB

9. Leucine transaminase (irreversible), EC 2.6.1.42, 2.6.1.6, 2.6.1.67
   4-Methyl-2-oxopentanoate + L-Glutamate => 2-Oxoglutarate + L-Leucine  (cytosol)
   Genes: KPN_01365 or tyrB or ilvE

10. Valine transaminase, EC 2.6.1.42, 2.6.1.6
   3-Methyl-2-oxobutanoate + L-Glutamate => 2-Oxoglutarate + L-Valine  (cytosol)
   Genes: ilvE

Genes: ilvN, ilvB, ilvM, ilvG, ilvI, ilvH, ilvD, leuB, leuC, leuD, leuA, KPN_03016, ilvC, KPN_01365, tyrB, ilvE

Subsystem: Valine, leucine, and isoleucine metabolism